One subsystem of Path2Models BMID000000140281, a genome-scale metabolic model of Thermocrinis albus (strain DSM 14484 / JCM 11386 / HI 11/12): 1 reaction and 1 gene.
The model assigns no subsystems; reactions are grouped by the KEGG pathway of their KEGG reaction, so a group may be only a fragment of its pathway. Arrows are two-way because the pipeline did not curate directions.

1. FMNH2:NAD+ oxidoreductase, EC 1.5.1.-, 1.5.1.29, 1.5.1.39, 1.5.1.41, 1.5.1.42
   2 H(+) + NADH(2-) + flavin mononucleotide ⇌ FMNH2 + NAD(+)  (intracellular)
   Genes: MetaCyc_GHKY_1091_MONOMER

Subsystem: Biosynthesis of type II polyketide products